Cardiolipin Biosynthesis CL(a-13:0/i-13:0/23:0/25:0) (PW587954)

Organism: Bos taurus
Category: Metabolic
Propagated by homology from PW386525

Reactions among these elements:
1. Dihydroxyacetone phosphate + NADH => Glycerol 3-phosphate + NAD; catalyst: Glycerol-3-phosphate dehydrogenase [NAD(+)], cytoplasmic (GPD1)
2. Anteisotridecanoyl-CoA + Glycerol 3-phosphate => Coenzyme A + LysoPA(a-13:0/0:0); catalyst: Glycerol-3-phosphate acyltransferase
3. LysoPA(a-13:0/0:0) + Isotridecanoyl-CoA => PA(a-13:0/i-13:0) + Coenzyme A; catalyst: 1-Acyl-sn-glycerol-3-phosphate acyltransferase epsilon
4. Cytidine triphosphate + PA(a-13:0/i-13:0) => Pyrophosphate + CDP-DG(a-13:0/i-13:0); catalyst: Phosphatidate cytidylyltransferase 2
5. CDP-DG(a-13:0/i-13:0) + Glycerol 3-phosphate => PGP(a-13:0/i-13:0) + Cytidine monophosphate; catalyst: CDP-diacylglycerol--glycerol-3-phosphate 3-phosphatidyltransferase, mitochondrial

Proteins:
Glycerol-3-phosphate dehydrogenase [NAD(+)], cytoplasmic (GPD1, Q5EA88); Glycerol-3-phosphate dehydrogenase [NAD(+)], cytoplasmic (GPD1, Q2HJE6); Phosphatidate cytidylyltransferase 2 (CDS2, A0JNC1); CDP-diacylglycerol--glycerol-3-phosphate 3-phosphatidyltransferase, mitochondrial (PGS1, Q2KJ28); Glycerol-3-phosphate acyltransferase; 1-Acyl-sn-glycerol-3-phosphate acyltransferase epsilon; Phosphatidylglycerophosphatase and protein-tyrosine phosphatase 1; Cardiolipin synthase

Genes in the diagram:
GPAM, AGPAT4, PTPMT1, CRLS1

Metabolites:
Anteisotridecanoyl-CoA; CDP-DG(a-13:0/i-13:0); Coenzyme A; Cytidine monophosphate; Cytidine triphosphate; Dihydroxyacetone phosphate; Glycerol 3-phosphate; Hydrogen Ion; Isotridecanoyl-CoA; LysoPA(a-13:0/0:0); NAD; NADH; PA(a-13:0/i-13:0); PG(16:0/16:0); PGP(a-13:0/i-13:0); Phosphate; Pyrophosphate; Water

Description:
Cardiolipin (CL) is an important component of the inner mitochondrial membrane where it constitutes about 20% of the total lipid composition. It is essential for the optimal function of numerous enzymes that are involved in mitochondrial energy metabolism (Wikipedia). Cardiolipin biosynthesis occurs mainly in the mitochondria, but there also exists an alternative synthesis route for CDP-diacylglycerol that takes place in the endoplasmic reticulum. This second route may supplement this pathway. All membrane-localized enzymes are coloured dark green in the image. First, dihydroxyacetone phosphate (or glycerone phosphate) from glycolysis is used by the cytosolic enzyme glycerol-3-phosphate dehydrogenase [NAD(+)] to synthesize sn-glycerol 3-phosphate. Second, the mitochondrial outer membrane enzyme glycerol-3-phosphate acyltransferase esterifies an acyl-group to the sn-1 position of sn-glycerol 3-phosphate to form 1-acyl-sn-glycerol 3-phosphate (lysophosphatidic acid or LPA). Third, the enzyme 1-acyl-sn-glycerol-3-phosphate acyltransferase converts LPA into phosphatidic acid (PA or 1,2-diacyl-sn-glycerol 3-phosphate) by esterifying an acyl-group to the sn-2 position of the glycerol backbone. PA is then transferred to the inner mitochondrial membrane to continue cardiolipin synthesis. Fourth, magnesium-dependent phosphatidate cytidylyltransferase catalyzes the conversion of PA into CDP-diacylglycerol. Fifth, CDP-diacylglycerol--glycerol-3-phosphate 3-phosphatidyltransferase synthesizes phosphatidylglycerophosphate (PGP). Sixth, phosphatidylglycerophosphatase and protein-tyrosine phosphatase dephosphorylates PGP to form phosphatidylglycerol (PG). Last, cardiolipin synthase catalyzes the synthesis of cardiolipin by transferring a phosphatidyl group from a second CDP-diacylglycerol to PG. It requires a divalent metal cation cofactor.